AGORA 1.03 Oxalobacter formigenes HOxBLS: Pyrimidine synthesis
Organism: Oxalobacter formigenes HOxBLS
11 reactions and 16 genes.

1. Carbamoyl-Phosphate Synthase (Glutamine-Hydrolysing), EC 6.3.5.5
   2 ATP + L-glutamine + H2O + Bicarbonate -> 2 ADP + Carbamoyl phosphate + L-glutamate(1-) + 2 H+ + phosphate  (cytosol)
   Genes: 556268.6.peg.867 and 556268.6.peg.868

2. aspartate carbamoyltransferase, EC 2.1.3.2
   L-aspartate(1-) + Carbamoyl phosphate -> N-Carbamoyl-L-aspartate + H+ + phosphate  (cytosol)
   Genes: 556268.6.peg.1615

3. Dihydroorotase, EC 3.5.2.3
   (S)-dihydroorotate + H2O <-> N-Carbamoyl-L-aspartate + H+  (cytosol)
   Genes: 556268.6.peg.1616 or 556268.6.peg.2220

4. CTP Synthase (Glutamine), EC 6.3.4.2
   ATP + L-glutamine + H2O + UTP -> ADP + CTP + L-glutamate(1-) + 2 H+ + phosphate  (cytosol)
   Genes: 556268.6.peg.195

5. dihydoorotic acid dehydrogenase (quinone8)
   (S)-dihydroorotate + Ubiquinone-8 -> Orotate + Ubiquinol-8  (cytosol)
   Genes: 556268.6.peg.1868

6. Orotidine-5-phosphate pyrophosphate phosphoribosyltransferase
   Orotate + 5-Phospho-alpha-D-ribose 1-diphosphate -> Orotidine 5-phosphate + Diphosphate  (cytosol)
   Genes: 556268.6.peg.2072

7. Orotidine-5-Phosphate Decarboxylase, EC 4.1.1.23
   H+ + Orotidine 5-phosphate -> CO2 + UMP  (cytosol)
   Genes: 556268.6.peg.2552

8. dihydroorotic acid (menaquinone-8)
   (S)-dihydroorotate + Menaquinone 8 -> Menaquinol 8 + Orotate  (cytosol)
   Genes: 556268.6.peg.1868

9. Fumarate dependent DHORD, EC 1.3.98.1
   (S)-dihydroorotate + Fumarate -> Orotate + Succinate  (cytosol)

10. (S)-Dihydroorotateoxygen oxidoreductase, EC 1.3.99.11
   (S)-dihydroorotate + O2 -> Hydrogen peroxide + Orotate  (cytosol)
   Genes: 556268.6.peg.1868

11. yUMP synthetase
   alpha-D-Ribose 5-phosphate + uracil <-> H2O + Pseudouridine 5-phosphate  (cytosol)
   Genes: (556268.6.peg.141 and 556268.6.peg.1530) or (556268.6.peg.1530 and 556268.6.peg.1686) or (556268.6.peg.161 and 556268.6.peg.1803 and 556268.6.peg.1991 and 556268.6.peg.741)